Methane metabolism in Providencia alcalifaciens
Subsystem of 126385.6 (emmamglass/ProbioticsAndWomensHealth), a genome-scale metabolic model of Providencia alcalifaciens. It holds 10 reactions and 16 genes.
The model file names no subsystems; reactions are grouped by the subsystem or pathway that their identifiers have in BiGG, VMH, KEGG or MetaCyc, so a group may be only a fragment of its pathway.
Gene identifiers with a prefix, such as rgl:CS053_14505, appear to be sequence matches in KEGG and can belong to other species.

- H4MPT + L-Serine <-> 5,10-Methylenetetrahydromethanopterin + H2O + Glycine in the cytosol. 5,10-methylenetetrahydromethanopterin:glycine hydroxymethyltransferase (EC 2.1.2.-, 2.1.2.1), encoded by rgl:CS053_14505 or aji:C0Z10_10315 or pala:CO695_11145.
- D-arabino-6-Phospho-hex-3-ulose <-> D-fructose-6-phosphate in the cytosol. D-Arabino-Hex-3-Ulose-6-Phosphate Isomerase (EC 5.3.1.27), encoded by mew:MSWAN_0109.
- H2O + D-fructose-1,6-bisphosphate <-> Phosphate + D-fructose-6-phosphate in the cytosol. Fructose-1,6-Bisphosphatase, Putative / D-Fructose-1,6-Bisphosphate 1-Phosphohydrolase, Putative / Fbpase, Putative (EC 3.1.3.11), encoded by pala:CO695_06160 or pala:CO695_16345.
- ATP + D-fructose-6-phosphate <-> ADP + H+ + D-fructose-1,6-bisphosphate in the cytosol. Phosphofructokinase (EC 2.7.1.11), encoded by pala:CO695_05105.
- Glycerone-phosphate + Glyceraldehyde3-phosphate <-> D-fructose-1,6-bisphosphate in the cytosol. Fructose-Bisphosphate Aldolase, Putative (EC 4.1.2.13), encoded by pala:CO695_01080.
- CO2 + 3 H+ + Reducedferredoxin <-> CO + H2O + Oxidizedferredoxin in the cytosol. carbon-monoxide,water:ferredoxin oxidoreductase (EC 1.2.7.4), encoded by dhy:DESAM_22496 or tjr:TherJR_2960.
- Coenzyme F420 + H+ + H2 <-> Reduced coenzyme F420 in the cytosol. Hydrogen:Coenzyme F420 Oxidoreductase (EC 1.12.98.1), encoded by dly:Dehly_0725 or mif:Metin_0514.
- Formylmethanofuran + H2O <-> Methanofuran + Formate in the cytosol. rxn07849 (EC 1.2.99.5), encoded by afu:AF_0433.
- NADP + Formate -> NADPH + CO2 in the cytosol. Formate dehydrogenase (NADP+) (EC 1.17.1.10, 1.2.1.43), encoded by gsu:GSU0509 or dal:Dalk_2596.
- 7,8-didemethyl-8-hydroxy-5-deazariboflavin + lactyl-(2)-diphospho-(5')-guanosine -> 10-[(2S,3S,4R)-5-{[(1S)-1-carboxylatoethyl phosphonato]oxy}-2,3,4-trihydroxypentyl]-8-hydroxy- 2,4-dioxo-2H,3H,4H,10H-pyrimido[4,5-b]quinolin-3-ide + H+ + GMP in the cytosol. (2S)-Lactyl-2-Diphospho-5'-Guanosine:7,8-Didemethyl-8-Hydroxy-5-Deazariboflavin Lactylphosphotransferase (EC 2.7.8.28), encoded by mew:MSWAN_0206.